Pathway: Glycine, serine and threonine metabolism - Xanthomonas citri pv. citri mf20
KEGG pathway xcf00260
Organism: Xanthomonas citri pv. citri mf20 (Prokaryotes > Bacteria > other Gammaproteobacteria > Xanthomonas)
Projected from a reference pathway through KEGG orthologs, so not all of it need apply to this organism.
Class: Metabolism > Amino acid metabolism

[Threonine biosynthesis, aspartate => homoserine => threonine (module M00018, complete in this genome)]
(1) L-Aspartate => 4-Phospho-L-aspartate. ATP + L-Aspartate <=> ADP + 4-Phospho-L-aspartate (R00480, EC 2.7.2.4). Catalysed by bifunctional aspartokinase / homoserine dehydrogenase 1: J172_01967; bifunctional diaminopimelate decarboxylase / aspartate kinase: J172_03087.
(2) 4-Phospho-L-aspartate => L-Aspartate 4-semialdehyde. L-Aspartate 4-semialdehyde + Orthophosphate + NADP+ <=> 4-Phospho-L-aspartate + NADPH + H+ (R02291, EC 1.2.1.11). Catalysed by aspartate-semialdehyde dehydrogenase: J172_02896.
(3) L-Aspartate 4-semialdehyde <=> L-Homoserine. L-Homoserine + NAD+ <=> L-Aspartate 4-semialdehyde + NADH + H+ (R01773, EC 1.1.1.3). Catalysed by homoserine dehydrogenase: J172_03215; bifunctional aspartokinase / homoserine dehydrogenase 1: J172_01967. Alternatively: L-Homoserine + NADP+ <=> L-Aspartate 4-semialdehyde + NADPH + H+ (R01775, EC 1.1.1.3). Catalysed by homoserine dehydrogenase: J172_03215; bifunctional aspartokinase / homoserine dehydrogenase 1: J172_01967.
(4) L-Homoserine => O-Phospho-L-homoserine. ATP + L-Homoserine <=> ADP + O-Phospho-L-homoserine (R01771, EC 2.7.1.39). Catalysed by homoserine kinase: J172_01968.
(5) O-Phospho-L-homoserine => L-Threonine. O-Phospho-L-homoserine + H2O <=> L-Threonine + Orthophosphate (R01466, EC 4.2.3.1). Catalysed by threonine synthase: J172_01970.

[Betaine biosynthesis, choline => betaine (module M00555, complete in this genome)]
(1) Choline => Betaine aldehyde. Choline + Acceptor <=> Betaine aldehyde + Reduced acceptor (R01025, EC 1.1.99.1). Catalysed by choline dehydrogenase: J172_00831.
(2) Betaine aldehyde => Betaine. Betaine aldehyde + NAD+ + H2O <=> Betaine + NADH + 2 H+ (R02565, EC 1.2.1.8). Catalysed by betaine-aldehyde dehydrogenase: J172_00832. Alternatively: Betaine aldehyde + NADP+ + H2O <=> Betaine + NADPH + 2 H+ (R02566, EC 1.2.1.8). Catalysed by betaine-aldehyde dehydrogenase: J172_00832.

[Glycine cleavage system (module M00621, complete in this genome)]
(1) Glycine + Lipoylprotein <=> [Protein]-S8-aminomethyldihydrolipoyllysine + CO2 (R03425, EC 1.4.4.2). Catalysed by glycine cleavage system P protein (glycine dehydrogenase): J172_01344.
(2) [Protein]-S8-aminomethyldihydrolipoyllysine + Tetrahydrofolate <=> Dihydrolipoylprotein + 5,10-Methylenetetrahydrofolate + Ammonia (R04125, EC 2.1.2.10). Catalysed by glycine cleavage system T protein (aminomethyltransferase): J172_03238.
(3) Dihydrolipoylprotein => Lipoylprotein. Dihydrolipoylprotein + NAD+ <=> Lipoylprotein + NADH + H+ (R03815, EC 1.8.1.4). Catalysed by dihydrolipoyl dehydrogenase: J172_03834, J172_01676.
(4) From the substrate of step 2: Glycine + Tetrahydrofolate => Ammonia + 5,10-Methylenetetrahydrofolate. Glycine + Tetrahydrofolate + NAD+ <=> 5,10-Methylenetetrahydrofolate + Ammonia + CO2 + NADH + H+ (R01221, EC 1.4.1.27). Catalysed by glycine cleavage system P protein (glycine dehydrogenase): J172_01344; dihydrolipoyl dehydrogenase: J172_03834, J172_01676; glycine cleavage system T protein (aminomethyltransferase): J172_03238; glycine cleavage system H protein: J172_03237.

[Cysteine biosynthesis, homocysteine + serine => cysteine (module M00338, complete in this genome)]
(1) L-Serine + L-Homocysteine => L-Cystathionine. L-Serine + L-Homocysteine <=> L-Cystathionine + H2O (R01290, EC 4.2.1.22). Catalysed by cystathionine beta-synthase: J172_03779.
(2) L-Cystathionine <=> L-Cysteine. L-Cystathionine + H2O <=> L-Cysteine + Ammonia + 2-Oxobutanoate (R01001, EC 4.4.1.1). Catalysed by cystathionine gamma-lyase: J172_03778.

[Serine biosynthesis, glycerate-3P => serine (module M00020, partly present)]
(1) 3-Phospho-D-glycerate <=> 3-Phosphonooxypyruvate. 3-Phospho-D-glycerate + NAD+ <=> 3-Phosphonooxypyruvate + NADH + H+ (R01513, EC 1.1.1.95). Catalysed by D-3-phosphoglycerate dehydrogenase / 2-oxoglutarate reductase: J172_01991, J172_00126.
(2) 3-Phosphonooxypyruvate <=> O-Phospho-L-serine. O-Phospho-L-serine + 2-Oxoglutarate <=> 3-Phosphonooxypyruvate + L-Glutamate (R04173, EC 2.6.1.52). Catalysed by phosphoserine aminotransferase: J172_01792.
(3) O-Phospho-L-serine => L-Serine. Reaction R00582. No gene is listed for this step.

[Further reactions]
- Glycine <=> L-Serine. 5,10-Methylenetetrahydrofolate + Glycine + H2O <=> Tetrahydrofolate + L-Serine (R00945, EC 2.1.2.1). Catalysed by glycine hydroxymethyltransferase: J172_00857.
- L-Serine => Pyruvate. L-Serine <=> Pyruvate + Ammonia (R00220, EC 4.3.1.17, 4.3.1.19). Catalysed by L-serine dehydratase: J172_03213; threonine dehydratase: J172_03630, J172_00492.
- L-Threonine <=> Glycine. L-Threonine <=> Glycine + Acetaldehyde (R00751, EC 4.1.2.48). Catalysed by threonine aldolase: J172_00591.
- Glycine <=> L-2-Amino-3-oxobutanoic acid. Acetyl-CoA + Glycine <=> CoA + L-2-Amino-3-oxobutanoic acid (R00371, EC 2.3.1.29). Catalysed by glycine C-acetyltransferase: J172_01133.
- Aminoacetone => Methylglyoxal. Aminoacetone + H2O + Oxygen <=> Methylglyoxal + Ammonia + Hydrogen peroxide (R02529, EC 1.4.3.4). Catalysed by monoamine oxidase: J172_03601.
- Glycine <=> L-Allothreonine. L-Allothreonine <=> Glycine + Acetaldehyde (R06171, EC 4.1.2.48). Catalysed by threonine aldolase: J172_00591.
- L-Threonine => 2-Oxobutanoate. L-Threonine <=> 2-Oxobutanoate + Ammonia (R00996, EC 4.3.1.19). Catalysed by threonine dehydratase: J172_03630, J172_00492.
- L-Threonine => L-2-Amino-3-oxobutanoic acid. L-Threonine + NAD+ <=> L-2-Amino-3-oxobutanoic acid + NADH + H+ (R01465, EC 1.1.1.103). Catalysed by threonine 3-dehydrogenase: J172_01139.
- L-Serine <=> D-Serine (R00589, EC 5.1.1.10). Catalysed by amino-acid racemase: J172_01949.
- L-Serine => L-Cysteine. L-Serine + Hydrogen sulfide <=> L-Cysteine + H2O (R00891, EC 4.2.1.22). Catalysed by cystathionine beta-synthase: J172_03779.
- L-Serine => Phosphatidylserine. CDP-diacylglycerol + L-Serine <=> CMP + Phosphatidylserine (R01800, EC 2.7.8.8). Catalysed by CDP-diacylglycerol---serine O-phosphatidyltransferase: J172_03740, J172_02196.
- L-Serine => L-Tryptophan. L-Serine + Indoleglycerol phosphate <=> L-Tryptophan + D-Glyceraldehyde 3-phosphate + H2O (R02722, EC 4.2.1.20). Catalysed by tryptophan synthase alpha chain: J172_02887; tryptophan synthase beta chain: J172_02889.
- D-Glycerate <=> Hydroxypyruvate. D-Glycerate + NAD+ <=> Hydroxypyruvate + NADH + H+ (R01388, EC 1.1.1.81). Catalysed by glyoxylate/hydroxypyruvate/2-ketogluconate reductase: J172_02897.
- D-Glycerate <=> Hydroxypyruvate. D-Glycerate + NADP+ <=> Hydroxypyruvate + NADPH + H+ (R01392, EC 1.1.1.79, 1.1.1.81). Catalysed by glyoxylate/hydroxypyruvate/2-ketogluconate reductase: J172_02897.
- D-Glycerate => 2-Phospho-D-glycerate. D-Glycerate + ATP <=> 2-Phospho-D-glycerate + ADP (R08572, EC 2.7.1.165). Catalysed by glycerate 2-kinase: J172_04533.
- 2-Phospho-D-glycerate <=> 3-Phospho-D-glycerate (R01518, EC 5.4.2.11). Catalysed by 2,3-bisphosphoglycerate-dependent phosphoglycerate mutase: J172_03048.

[Modules complete in this genome]
- Cysteine biosynthesis, homocysteine + serine => cysteine (M00338)
- Threonine biosynthesis, aspartate => homoserine => threonine (M00018)
- Betaine biosynthesis, choline => betaine (M00555)
- Glycine cleavage system (M00621)
